A KEGG organism pathway
Organism: Flavobacterium sediminilitoris (Prokaryotes > Bacteria > Bacteroidota > Flavobacterium) (part 1 of 6)
Projected from a reference pathway through KEGG orthologs, so not all of it need apply to this organism.

## Reaction sequence 1
Step 1: Acetyl-[acyl-carrier protein] + Malonyl-[acyl-carrier protein] <=> Acetoacetyl-[acp]. Acetyl-[acyl-carrier protein] + Malonyl-[acyl-carrier protein] <=> Acetoacetyl-[acp] + CO2 + Acyl-carrier protein (R04355, EC 2.3.1.179). Catalysed by 3-oxoacyl-[acyl-carrier-protein] synthase II: fabF (LXD69_06115).
Step 2: Acetoacetyl-[acp] <=> (3R)-3-Hydroxybutanoyl-[acyl-carrier protein]. (3R)-3-Hydroxybutanoyl-[acyl-carrier protein] + NADP+ <=> Acetoacetyl-[acp] + NADPH + H+ (R04533, EC 1.1.1.100). Catalysed by 3-oxoacyl-[acyl-carrier protein] reductase: fabG (LXD69_14570).
Step 3: (3R)-3-Hydroxybutanoyl-[acyl-carrier protein] <=> But-2-enoyl-[acyl-carrier protein]. (3R)-3-Hydroxybutanoyl-[acyl-carrier protein] <=> But-2-enoyl-[acyl-carrier protein] + H2O (R04428, EC 4.2.1.59). Catalysed by UDP-3-O-[3-hydroxymyristoyl] N-acetylglucosamine deacetylase / 3-hydroxyacyl-[acyl-carrier-protein] dehydratase: LXD69_14600.
Step 4: But-2-enoyl-[acyl-carrier protein] <=> Butyryl-[acp]. Butyryl-[acp] + NAD+ <=> But-2-enoyl-[acyl-carrier protein] + NADH + H+ (R04429, EC 1.3.1.9). Catalysed by enoyl-[acyl-carrier protein] reductase I: LXD69_11135; enoyl-[acyl-carrier protein] reductase / trans-2-enoyl-CoA reductase (NAD+): LXD69_11130; enoyl-[acyl-carrier protein] reductase II: LXD69_12205. Alternatively: Butyryl-[acp] + NADP+ <=> But-2-enoyl-[acyl-carrier protein] + NADPH + H+ (R04430, EC 1.3.1.10). Catalysed by enoyl-[acyl-carrier protein] reductase I: LXD69_11135.
Step 5: Butyryl-[acp] + Malonyl-[acyl-carrier protein] <=> 3-Oxohexanoyl-[acp]. Butyryl-[acp] + Malonyl-[acyl-carrier protein] <=> 3-Oxohexanoyl-[acp] + CO2 + Acyl-carrier protein (R04952, EC 2.3.1.179). Catalysed by 3-oxoacyl-[acyl-carrier-protein] synthase II: fabF.
Step 6: 3-Oxohexanoyl-[acp] <=> (3R)-3-Hydroxyhexanoyl-[acyl-carrier protein]. (3R)-3-Hydroxyhexanoyl-[acyl-carrier protein] + NADP+ <=> 3-Oxohexanoyl-[acp] + NADPH + H+ (R04953, EC 1.1.1.100). Catalysed by 3-oxoacyl-[acyl-carrier protein] reductase: fabG.
Step 7: (3R)-3-Hydroxyhexanoyl-[acyl-carrier protein] <=> trans-Hex-2-enoyl-[acp]. (3R)-3-Hydroxyhexanoyl-[acyl-carrier protein] <=> trans-Hex-2-enoyl-[acp] + H2O (R04954, EC 4.2.1.59). Catalysed by UDP-3-O-[3-hydroxymyristoyl] N-acetylglucosamine deacetylase / 3-hydroxyacyl-[acyl-carrier-protein] dehydratase: LXD69_14600.
Step 8: trans-Hex-2-enoyl-[acp] <=> Hexanoyl-[acp]. Hexanoyl-[acp] + NAD+ <=> trans-Hex-2-enoyl-[acp] + NADH + H+ (R04955, EC 1.3.1.9). Catalysed by enoyl-[acyl-carrier protein] reductase I: LXD69_11135; enoyl-[acyl-carrier protein] reductase / trans-2-enoyl-CoA reductase (NAD+): LXD69_11130; enoyl-[acyl-carrier protein] reductase II: LXD69_12205. Alternatively: Hexanoyl-[acp] + NADP+ <=> trans-Hex-2-enoyl-[acp] + NADPH + H+ (R04956, EC 1.3.1.10). Catalysed by enoyl-[acyl-carrier protein] reductase I: LXD69_11135.
Step 9: Hexanoyl-[acp] + Malonyl-[acyl-carrier protein] <=> 3-Oxooctanoyl-[acp]. Hexanoyl-[acp] + Malonyl-[acyl-carrier protein] <=> 3-Oxooctanoyl-[acp] + CO2 + Acyl-carrier protein (R04957, EC 2.3.1.179). Catalysed by 3-oxoacyl-[acyl-carrier-protein] synthase II: fabF.
Step 10: 3-Oxooctanoyl-[acp] <=> (3R)-3-Hydroxyoctanoyl-[acyl-carrier protein]. (3R)-3-Hydroxyoctanoyl-[acyl-carrier protein] + NADP+ <=> 3-Oxooctanoyl-[acp] + NADPH + H+ (R04536, EC 1.1.1.100). Catalysed by 3-oxoacyl-[acyl-carrier protein] reductase: fabG.
Step 11: (3R)-3-Hydroxyoctanoyl-[acyl-carrier protein] <=> trans-Oct-2-enoyl-[acp]. (3R)-3-Hydroxyoctanoyl-[acyl-carrier protein] <=> trans-Oct-2-enoyl-[acp] + H2O (R04537, EC 4.2.1.59). Catalysed by UDP-3-O-[3-hydroxymyristoyl] N-acetylglucosamine deacetylase / 3-hydroxyacyl-[acyl-carrier-protein] dehydratase: LXD69_14600.
Step 12: trans-Oct-2-enoyl-[acp] <=> Octanoyl-[acp]. Octanoyl-[acp] + NAD+ <=> trans-Oct-2-enoyl-[acp] + NADH + H+ (R04958, EC 1.3.1.9). Catalysed by enoyl-[acyl-carrier protein] reductase I: LXD69_11135; enoyl-[acyl-carrier protein] reductase / trans-2-enoyl-CoA reductase (NAD+): LXD69_11130; enoyl-[acyl-carrier protein] reductase II: LXD69_12205. Alternatively: Octanoyl-[acp] + NADP+ <=> trans-Oct-2-enoyl-[acp] + NADPH + H+ (R04959, EC 1.3.1.10). Catalysed by enoyl-[acyl-carrier protein] reductase I: LXD69_11135.
Step 13: Octanoyl-[acp] + Malonyl-[acyl-carrier protein] <=> 3-Oxodecanoyl-[acp]. Octanoyl-[acp] + Malonyl-[acyl-carrier protein] <=> 3-Oxodecanoyl-[acp] + CO2 + Acyl-carrier protein (R04960, EC 2.3.1.179). Catalysed by 3-oxoacyl-[acyl-carrier-protein] synthase II: fabF.
Step 14: 3-Oxodecanoyl-[acp] <=> (3R)-3-Hydroxydecanoyl-[acyl-carrier protein]. (3R)-3-Hydroxydecanoyl-[acyl-carrier protein] + NADP+ <=> 3-Oxodecanoyl-[acp] + NADPH (R04534, EC 1.1.1.100). Catalysed by 3-oxoacyl-[acyl-carrier protein] reductase: fabG.
Step 15: (3R)-3-Hydroxydecanoyl-[acyl-carrier protein] <=> trans-Dec-2-enoyl-[acp]. (3R)-3-Hydroxydecanoyl-[acyl-carrier protein] <=> trans-Dec-2-enoyl-[acp] + H2O (R04535, EC 4.2.1.59). Catalysed by UDP-3-O-[3-hydroxymyristoyl] N-acetylglucosamine deacetylase / 3-hydroxyacyl-[acyl-carrier-protein] dehydratase: LXD69_14600.
Step 16: trans-Dec-2-enoyl-[acp] <=> Decanoyl-[acp]. Decanoyl-[acp] + NAD+ <=> trans-Dec-2-enoyl-[acp] + NADH + H+ (R04961, EC 1.3.1.9). Catalysed by enoyl-[acyl-carrier protein] reductase I: LXD69_11135; enoyl-[acyl-carrier protein] reductase / trans-2-enoyl-CoA reductase (NAD+): LXD69_11130; enoyl-[acyl-carrier protein] reductase II: LXD69_12205. Alternatively: Decanoyl-[acp] + NADP+ <=> trans-Dec-2-enoyl-[acp] + NADPH + H+ (R04962, EC 1.3.1.10). Catalysed by enoyl-[acyl-carrier protein] reductase I: LXD69_11135.
Step 17: Decanoyl-[acp] + Malonyl-[acyl-carrier protein] <=> 3-Oxododecanoyl-[acp]. Decanoyl-[acp] + Malonyl-[acyl-carrier protein] <=> 3-Oxododecanoyl-[acp] + CO2 + Acyl-carrier protein (R04963, EC 2.3.1.179). Catalysed by 3-oxoacyl-[acyl-carrier-protein] synthase II: fabF.
Step 18: 3-Oxododecanoyl-[acp] <=> (3R)-3-Hydroxydodecanoyl-[acyl-carrier protein]. (3R)-3-Hydroxydodecanoyl-[acyl-carrier protein] + NADP+ <=> 3-Oxododecanoyl-[acp] + NADPH + H+ (R04964, EC 1.1.1.100). Catalysed by 3-oxoacyl-[acyl-carrier protein] reductase: fabG.
Step 19: (3R)-3-Hydroxydodecanoyl-[acyl-carrier protein] <=> trans-Dodec-2-enoyl-[acp]. (3R)-3-Hydroxydodecanoyl-[acyl-carrier protein] <=> trans-Dodec-2-enoyl-[acp] + H2O (R04965, EC 4.2.1.59). Catalysed by UDP-3-O-[3-hydroxymyristoyl] N-acetylglucosamine deacetylase / 3-hydroxyacyl-[acyl-carrier-protein] dehydratase: LXD69_14600.
Step 20: trans-Dodec-2-enoyl-[acp] <=> Dodecanoyl-[acyl-carrier protein]. Dodecanoyl-[acyl-carrier protein] + NAD+ <=> trans-Dodec-2-enoyl-[acp] + NADH + H+ (R04724, EC 1.3.1.9). Catalysed by enoyl-[acyl-carrier protein] reductase I: LXD69_11135; enoyl-[acyl-carrier protein] reductase / trans-2-enoyl-CoA reductase (NAD+): LXD69_11130; enoyl-[acyl-carrier protein] reductase II: LXD69_12205. Alternatively: Dodecanoyl-[acyl-carrier protein] + NADP+ <=> trans-Dodec-2-enoyl-[acp] + NADPH + H+ (R04725, EC 1.3.1.10). Catalysed by enoyl-[acyl-carrier protein] reductase I: LXD69_11135.
Step 21: Dodecanoyl-[acyl-carrier protein] + Malonyl-[acyl-carrier protein] <=> 3-Oxotetradecanoyl-[acp]. Dodecanoyl-[acyl-carrier protein] + Malonyl-[acyl-carrier protein] <=> 3-Oxotetradecanoyl-[acp] + CO2 + Acyl-carrier protein (R04726, EC 2.3.1.179). Catalysed by 3-oxoacyl-[acyl-carrier-protein] synthase II: fabF.
Step 22: 3-Oxotetradecanoyl-[acp] <=> (3R)-3-Hydroxytetradecanoyl-[acyl-carrier protein]. (3R)-3-Hydroxytetradecanoyl-[acyl-carrier protein] + NADP+ <=> 3-Oxotetradecanoyl-[acp] + NADPH + H+ (R04566, EC 1.1.1.100). Catalysed by 3-oxoacyl-[acyl-carrier protein] reductase: fabG.
Step 23: (3R)-3-Hydroxytetradecanoyl-[acyl-carrier protein] <=> trans-Tetradec-2-enoyl-[acp]. (3R)-3-Hydroxytetradecanoyl-[acyl-carrier protein] <=> trans-Tetradec-2-enoyl-[acp] + H2O (R04568, EC 4.2.1.59). Catalysed by UDP-3-O-[3-hydroxymyristoyl] N-acetylglucosamine deacetylase / 3-hydroxyacyl-[acyl-carrier-protein] dehydratase: LXD69_14600.
Step 24: trans-Tetradec-2-enoyl-[acp] <=> Tetradecanoyl-[acp]. Tetradecanoyl-[acp] + NAD+ <=> trans-Tetradec-2-enoyl-[acp] + NADH + H+ (R04966, EC 1.3.1.9). Catalysed by enoyl-[acyl-carrier protein] reductase I: LXD69_11135; enoyl-[acyl-carrier protein] reductase / trans-2-enoyl-CoA reductase (NAD+): LXD69_11130; enoyl-[acyl-carrier protein] reductase II: LXD69_12205. Alternatively: Tetradecanoyl-[acp] + NADP+ <=> trans-Tetradec-2-enoyl-[acp] + NADPH + H+ (R04967, EC 1.3.1.10). Catalysed by enoyl-[acyl-carrier protein] reductase I: LXD69_11135.
Step 25: Tetradecanoyl-[acp] + Malonyl-[acyl-carrier protein] <=> 3-Oxohexadecanoyl-[acp]. Tetradecanoyl-[acp] + Malonyl-[acyl-carrier protein] <=> 3-Oxohexadecanoyl-[acp] + CO2 + Acyl-carrier protein (R04968, EC 2.3.1.179). Catalysed by 3-oxoacyl-[acyl-carrier-protein] synthase II: fabF.
Step 26: 3-Oxohexadecanoyl-[acp] <=> (3R)-3-Hydroxypalmitoyl-[acyl-carrier protein]. (3R)-3-Hydroxypalmitoyl-[acyl-carrier protein] + NADP+ <=> 3-Oxohexadecanoyl-[acp] + NADPH + H+ (R04543, EC 1.1.1.100). Catalysed by 3-oxoacyl-[acyl-carrier protein] reductase: fabG.
Step 27: (3R)-3-Hydroxypalmitoyl-[acyl-carrier protein] <=> trans-Hexadec-2-enoyl-[acp]. (3R)-3-Hydroxypalmitoyl-[acyl-carrier protein] <=> trans-Hexadec-2-enoyl-[acp] + H2O (R04544, EC 4.2.1.59). Catalysed by UDP-3-O-[3-hydroxymyristoyl] N-acetylglucosamine deacetylase / 3-hydroxyacyl-[acyl-carrier-protein] dehydratase: LXD69_14600.
Step 28: trans-Hexadec-2-enoyl-[acp] <=> Hexadecanoyl-[acp]. Hexadecanoyl-[acp] + NAD+ <=> trans-Hexadec-2-enoyl-[acp] + NADH + H+ (R04969, EC 1.3.1.9). Catalysed by enoyl-[acyl-carrier protein] reductase I: LXD69_11135; enoyl-[acyl-carrier protein] reductase / trans-2-enoyl-CoA reductase (NAD+): LXD69_11130; enoyl-[acyl-carrier protein] reductase II: LXD69_12205. Alternatively: Hexadecanoyl-[acp] + NADP+ <=> trans-Hexadec-2-enoyl-[acp] + NADPH + H+ (R04970, EC 1.3.1.10). Catalysed by enoyl-[acyl-carrier protein] reductase I: LXD69_11135.

## Reaction sequence 2
Step 1: Acetyl-CoA + Oxaloacetate <=> Citrate. Citrate + CoA <=> Acetyl-CoA + H2O + Oxaloacetate (R00351, EC 2.3.3.1). Catalysed by citrate synthase: LXD69_00810.
Step 2: Citrate <=> Isocitrate. Citrate <=> cis-Aconitate + H2O (R01325, EC 4.2.1.3). Catalysed by aconitate hydratase: LXD69_00070. Then: Isocitrate <=> cis-Aconitate + H2O (R01900, EC 4.2.1.3). Catalysed by aconitate hydratase: LXD69_00070. Alternatively: Citrate <=> Isocitrate (R01324, EC 4.2.1.3). Catalysed by aconitate hydratase: LXD69_00070.
Step 3: Isocitrate <=> 2-Oxoglutarate. Isocitrate + NADP+ <=> Oxalosuccinate + NADPH + H+ (R01899, EC 1.1.1.42). Catalysed by isocitrate dehydrogenase: LXD69_16105. Then: Oxalosuccinate <=> 2-Oxoglutarate + CO2 (R00268, EC 1.1.1.42). Catalysed by isocitrate dehydrogenase: LXD69_16105. Alternatively: Isocitrate + NADP+ <=> 2-Oxoglutarate + CO2 + NADPH + H+ (R00267, EC 1.1.1.42). Catalysed by isocitrate dehydrogenase: LXD69_16105.
Step 4: 2-Oxoglutarate + Enzyme N6-(lipoyl)lysine => [Dihydrolipoyllysine-residue succinyltransferase] S-succinyldihydrolipoyllysine. 2-Oxoglutarate + Thiamin diphosphate <=> 3-Carboxy-1-hydroxypropyl-ThPP + CO2 (R00621, EC 1.2.4.2). Catalysed by 2-oxoglutarate dehydrogenase E1 component: LXD69_06740. Then: 3-Carboxy-1-hydroxypropyl-ThPP + Enzyme N6-(lipoyl)lysine <=> [Dihydrolipoyllysine-residue succinyltransferase] S-succinyldihydrolipoyllysine + Thiamin diphosphate (R03316, EC 1.2.4.2). Catalysed by 2-oxoglutarate dehydrogenase E1 component: LXD69_06740. Alternatively: 2-Oxoglutarate + Enzyme N6-(lipoyl)lysine <=> [Dihydrolipoyllysine-residue succinyltransferase] S-succinyldihydrolipoyllysine + CO2 (R01700, EC 1.2.4.2). Catalysed by 2-oxoglutarate dehydrogenase E1 component: LXD69_06740.
Step 5: [Dihydrolipoyllysine-residue succinyltransferase] S-succinyldihydrolipoyllysine => Succinyl-CoA + Enzyme N6-(dihydrolipoyl)lysine. Succinyl-CoA + Enzyme N6-(dihydrolipoyl)lysine <=> CoA + [Dihydrolipoyllysine-residue succinyltransferase] S-succinyldihydrolipoyllysine (R02570, EC 2.3.1.61). Catalysed by 2-oxoglutarate dehydrogenase E2 component (dihydrolipoamide succinyltransferase): odhB (LXD69_06735), LXD69_10555.
Step 6: Enzyme N6-(dihydrolipoyl)lysine <=> Enzyme N6-(lipoyl)lysine. Enzyme N6-(dihydrolipoyl)lysine + NAD+ <=> Enzyme N6-(lipoyl)lysine + NADH + H+ (R07618, EC 1.8.1.4). Catalysed by dihydrolipoyl dehydrogenase: lpdA (LXD69_01280), lpdA (LXD69_13460).
Step 7: Succinyl-CoA <=> Succinate. ATP + Succinate + CoA <=> ADP + Orthophosphate + Succinyl-CoA (R00405, EC 6.2.1.5). Catalysed by succinyl-CoA synthetase alpha subunit: sucD (LXD69_14575); succinyl-CoA synthetase beta subunit: sucC (LXD69_12235).
Step 8: Succinate <=> Fumarate. Quinone + Succinate <=> Hydroquinone + Fumarate (R02164, EC 1.3.5.1). Catalysed by succinate dehydrogenase flavoprotein subunit: LXD69_04260; succinate dehydrogenase iron-sulfur subunit: LXD69_04255; succinate dehydrogenase cytochrome b subunit: LXD69_04265.
Step 9: Fumarate <=> (S)-Malate. (S)-Malate <=> Fumarate + H2O (R01082, EC 4.2.1.2). Catalysed by fumarate hydratase, class I: LXD69_06480; fumarate hydratase, class II: fumC (LXD69_11430).
Step 10: (S)-Malate <=> Oxaloacetate. (S)-Malate + NAD+ <=> Oxaloacetate + NADH + H+ (R00342, EC 1.1.1.37). Catalysed by malate dehydrogenase: mdh (LXD69_12055). Alternatively: (S)-Malate + Quinone <=> Oxaloacetate + Hydroquinone (R00361, EC 1.1.5.4). Catalysed by malate dehydrogenase (quinone): LXD69_16700.

## Reaction sequence 3
Step 1: 5-Phospho-alpha-D-ribose 1-diphosphate + L-Glutamine <=> 5-Phosphoribosylamine. 5-Phosphoribosylamine + Diphosphate + L-Glutamate <=> L-Glutamine + 5-Phospho-alpha-D-ribose 1-diphosphate + H2O (R01072, EC 2.4.2.14). Catalysed by amidophosphoribosyltransferase: LXD69_03975.
Step 2: 5-Phosphoribosylamine <=> 5'-Phosphoribosylglycinamide. ATP + 5-Phosphoribosylamine + Glycine <=> ADP + Orthophosphate + 5'-Phosphoribosylglycinamide (R04144, EC 6.3.4.13). Catalysed by phosphoribosylamine---glycine ligase: purD (LXD69_05395).
Step 3: 5'-Phosphoribosylglycinamide <=> 5'-Phosphoribosyl-N-formylglycinamide. 10-Formyltetrahydrofolate + 5'-Phosphoribosylglycinamide <=> Tetrahydrofolate + 5'-Phosphoribosyl-N-formylglycinamide (R04325, EC 2.1.2.2). Catalysed by phosphoribosylglycinamide formyltransferase 1: LXD69_06125. Alternatively: Formate + ATP + 5'-Phosphoribosylglycinamide <=> ADP + Orthophosphate + 5'-Phosphoribosyl-N-formylglycinamide (R06974, EC 6.3.1.21). Catalysed by phosphoribosylglycinamide formyltransferase 2: purT (LXD69_02555).
Step 4: 5'-Phosphoribosyl-N-formylglycinamide <=> 2-(Formamido)-N1-(5'-phosphoribosyl)acetamidine. ATP + 5'-Phosphoribosyl-N-formylglycinamide + L-Glutamine + H2O <=> ADP + Orthophosphate + 2-(Formamido)-N1-(5'-phosphoribosyl)acetamidine + L-Glutamate (R04463, EC 6.3.5.3). Catalysed by phosphoribosylformylglycinamidine synthase: purL (LXD69_13020).
Step 5: 2-(Formamido)-N1-(5'-phosphoribosyl)acetamidine <=> Aminoimidazole ribotide. ATP + 2-(Formamido)-N1-(5'-phosphoribosyl)acetamidine <=> ADP + Orthophosphate + Aminoimidazole ribotide (R04208, EC 6.3.3.1). Catalysed by phosphoribosylformylglycinamidine cyclo-ligase: LXD69_12125.
Step 6: Aminoimidazole ribotide <=> 5-Carboxyamino-1-(5-phospho-D-ribosyl)imidazole. ATP + Aminoimidazole ribotide + HCO3- <=> ADP + Orthophosphate + 5-Carboxyamino-1-(5-phospho-D-ribosyl)imidazole (R07404, EC 6.3.4.18). Catalysed by 5-(carboxyamino)imidazole ribonucleotide synthase: LXD69_01150.
Step 7: 5-Carboxyamino-1-(5-phospho-D-ribosyl)imidazole <=> 1-(5-Phospho-D-ribosyl)-5-amino-4-imidazolecarboxylate (R07405, EC 5.4.99.18). Catalysed by 5-(carboxyamino)imidazole ribonucleotide mutase: purE (LXD69_01155).
Step 8: 1-(5-Phospho-D-ribosyl)-5-amino-4-imidazolecarboxylate <=> 1-(5'-Phosphoribosyl)-5-amino-4-(N-succinocarboxamide)-imidazole. ATP + 1-(5-Phospho-D-ribosyl)-5-amino-4-imidazolecarboxylate + L-Aspartate <=> ADP + Orthophosphate + 1-(5'-Phosphoribosyl)-5-amino-4-(N-succinocarboxamide)-imidazole (R04591, EC 6.3.2.6). Catalysed by phosphoribosylaminoimidazole-succinocarboxamide synthase: LXD69_11870.
Step 9: 1-(5'-Phosphoribosyl)-5-amino-4-(N-succinocarboxamide)-imidazole <=> 1-(5'-Phosphoribosyl)-5-amino-4-imidazolecarboxamide. 1-(5'-Phosphoribosyl)-5-amino-4-(N-succinocarboxamide)-imidazole <=> Fumarate + 1-(5'-Phosphoribosyl)-5-amino-4-imidazolecarboxamide (R04559, EC 4.3.2.2). Catalysed by adenylosuccinate lyase: purB (LXD69_09065).
Step 10: 1-(5'-Phosphoribosyl)-5-amino-4-imidazolecarboxamide <=> 1-(5'-Phosphoribosyl)-5-formamido-4-imidazolecarboxamide. 10-Formyltetrahydrofolate + 1-(5'-Phosphoribosyl)-5-amino-4-imidazolecarboxamide <=> Tetrahydrofolate + 1-(5'-Phosphoribosyl)-5-formamido-4-imidazolecarboxamide (R04560, EC 2.1.2.3). Catalysed by phosphoribosylaminoimidazolecarboxamide formyltransferase / IMP cyclohydrolase: purH (LXD69_03020).
Step 11: 1-(5'-Phosphoribosyl)-5-formamido-4-imidazolecarboxamide <=> IMP. IMP + H2O <=> 1-(5'-Phosphoribosyl)-5-formamido-4-imidazolecarboxamide (R01127, EC 3.5.4.10). Catalysed by phosphoribosylaminoimidazolecarboxamide formyltransferase / IMP cyclohydrolase: purH.

## Reaction sequence 4
Step 1: Pyruvate <=> (S)-2-Acetolactate. (S)-2-Acetolactate + CO2 <=> 2 Pyruvate (R00226, EC 2.2.1.6). Catalysed by acetolactate synthase I/II/III large subunit: ilvB (LXD69_08990); acetolactate synthase I/III small subunit: ilvN (LXD69_08985).
Step 2: (S)-2-Acetolactate <=> 3-Hydroxy-3-methyl-2-oxobutanoic acid (R05071, EC 1.1.1.86). Catalysed by ketol-acid reductoisomerase: ilvC (LXD69_08980).
Step 3: 3-Hydroxy-3-methyl-2-oxobutanoic acid => (R)-2,3-Dihydroxy-3-methylbutanoate. (R)-2,3-Dihydroxy-3-methylbutanoate + NADP+ <=> 3-Hydroxy-3-methyl-2-oxobutanoic acid + NADPH + H+ (R04440, EC 1.1.1.86). Catalysed by ketol-acid reductoisomerase: ilvC.
- Alternative to steps 2-3: (S)-2-Acetolactate => (R)-2,3-Dihydroxy-3-methylbutanoate. (R)-2,3-Dihydroxy-3-methylbutanoate + NADP+ <=> (S)-2-Acetolactate + NADPH + H+ (R04439, EC 1.1.1.86). Catalysed by ketol-acid reductoisomerase: ilvC.
Step 4: (R)-2,3-Dihydroxy-3-methylbutanoate <=> 3-Methyl-2-oxobutanoic acid. (R)-2,3-Dihydroxy-3-methylbutanoate <=> 3-Methyl-2-oxobutanoic acid + H2O (R04441, EC 4.2.1.9). Catalysed by dihydroxy-acid dehydratase: ilvD (LXD69_08995).
Step 5: 3-Methyl-2-oxobutanoic acid <=> L-Valine. L-Valine + 2-Oxoglutarate <=> 3-Methyl-2-oxobutanoic acid + L-Glutamate (R01214, EC 2.6.1.42). Catalysed by branched-chain amino acid aminotransferase: LXD69_09000, LXD69_09695, LXD69_12830.
Step 6: New starting compound: 2-Oxobutanoate <=> (S)-2-Aceto-2-hydroxybutanoate. Pyruvate + 2-Oxobutanoate <=> (S)-2-Aceto-2-hydroxybutanoate + CO2 (R08648, EC 2.2.1.6). Catalysed by acetolactate synthase I/II/III large subunit: ilvB; acetolactate synthase I/III small subunit: ilvN.
Step 7: (S)-2-Aceto-2-hydroxybutanoate <=> (R)-3-Hydroxy-3-methyl-2-oxopentanoate (R05069, EC 1.1.1.86). Catalysed by ketol-acid reductoisomerase: ilvC.
Step 8: (R)-3-Hydroxy-3-methyl-2-oxopentanoate => (R)-2,3-Dihydroxy-3-methylpentanoate. (R)-2,3-Dihydroxy-3-methylpentanoate + NADP+ <=> (R)-3-Hydroxy-3-methyl-2-oxopentanoate + NADPH + H+ (R05068, EC 1.1.1.86). Catalysed by ketol-acid reductoisomerase: ilvC.
Step 9: (R)-2,3-Dihydroxy-3-methylpentanoate <=> (S)-3-Methyl-2-oxopentanoic acid. (R)-2,3-Dihydroxy-3-methylpentanoate <=> (S)-3-Methyl-2-oxopentanoic acid + H2O (R05070, EC 4.2.1.9). Catalysed by dihydroxy-acid dehydratase: ilvD.
Step 10: (S)-3-Methyl-2-oxopentanoic acid <=> L-Isoleucine. L-Isoleucine + 2-Oxoglutarate <=> (S)-3-Methyl-2-oxopentanoic acid + L-Glutamate (R02199, EC 2.6.1.42). Catalysed by branched-chain amino acid aminotransferase: LXD69_09000, LXD69_09695, LXD69_12830.

## Reaction sequence 5
Step 1: L-Glutamate <=> L-Glutamyl-tRNA(Glu). tRNA(Glu) + L-Glutamate + ATP <=> L-Glutamyl-tRNA(Glu) + Diphosphate + AMP (R05578, EC 6.1.1.17). Catalysed by glutamyl-tRNA synthetase: gltX (LXD69_05200).
Step 2: L-Glutamyl-tRNA(Glu) <=> (S)-4-Amino-5-oxopentanoate. L-Glutamyl-tRNA(Glu) + NADPH + H+ <=> (S)-4-Amino-5-oxopentanoate + tRNA(Glu) + NADP+ (R04109, EC 1.2.1.70). Catalysed by glutamyl-tRNA reductase: hemA (LXD69_05505).
Step 3: (S)-4-Amino-5-oxopentanoate <=> 5-Aminolevulinate. 5-Aminolevulinate <=> (S)-4-Amino-5-oxopentanoate (R02272, EC 5.4.3.8). Catalysed by glutamate-1-semialdehyde 2,1-aminomutase: hemL (LXD69_09050).
Step 4: 5-Aminolevulinate <=> Porphobilinogen. 2 5-Aminolevulinate <=> Porphobilinogen + 2 H2O (R00036, EC 4.2.1.24). Catalysed by porphobilinogen synthase: hemB (LXD69_05460).
Step 5: Porphobilinogen <=> Hydroxymethylbilane. 4 Porphobilinogen + H2O <=> Hydroxymethylbilane + 4 Ammonia (R00084, EC 2.5.1.61). Catalysed by hydroxymethylbilane synthase: hemC (LXD69_05500).
Step 6: Hydroxymethylbilane <=> Uroporphyrinogen III. Hydroxymethylbilane <=> Uroporphyrinogen III + H2O (R03165, EC 4.2.1.75). Catalysed by uroporphyrinogen-III synthase: LXD69_05485, LXD69_06865.
Step 7: Uroporphyrinogen III <=> Coproporphyrinogen III. Uroporphyrinogen III <=> Coproporphyrinogen III + 4 CO2 (R03197, EC 4.1.1.37). Catalysed by uroporphyrinogen decarboxylase: hemE (LXD69_05480).
Step 8: Coproporphyrinogen III <=> Protoporphyrinogen IX. Coproporphyrinogen III + Oxygen <=> Protoporphyrinogen IX + 2 CO2 + 2 H2O (R03220, EC 1.3.3.3). Catalysed by coproporphyrinogen III oxidase: hemF (LXD69_05475). Alternatively: Coproporphyrinogen III + 2 S-Adenosyl-L-methionine <=> Protoporphyrinogen IX + 2 CO2 + 2 L-Methionine + 2 5'-Deoxyadenosine (R06895, EC 1.3.98.3). Catalysed by oxygen-independent coproporphyrinogen III oxidase: hemN (LXD69_14960).
Step 9: Protoporphyrinogen IX <=> Protoporphyrin. Protoporphyrinogen IX + 3 Acceptor <=> Protoporphyrin + 3 Reduced acceptor (R12605, EC 1.3.99.-). Catalysed by protoporphyrinogen IX oxidase: LXD69_05525.
Step 10: Protoporphyrin <=> Heme. Protoporphyrin + Fe2+ <=> Heme + 2 H+ (R00310, EC 4.98.1.1). Catalysed by protoporphyrin/coproporphyrin ferrochelatase: hemH (LXD69_05515).

## Reaction sequence 6
Step 1: 5-Phospho-alpha-D-ribose 1-diphosphate <=> 1-(5-Phospho-D-ribosyl)-ATP. 1-(5-Phospho-D-ribosyl)-ATP + Diphosphate <=> ATP + 5-Phospho-alpha-D-ribose 1-diphosphate (R01071, EC 2.4.2.17). Catalysed by ATP phosphoribosyltransferase: hisG (LXD69_14520).
Step 2: 1-(5-Phospho-D-ribosyl)-ATP <=> Phosphoribosyl-AMP. 1-(5-Phospho-D-ribosyl)-ATP + H2O <=> Phosphoribosyl-AMP + Diphosphate (R04035, EC 3.6.1.31). Catalysed by phosphoribosyl-AMP cyclohydrolase / phosphoribosyl-ATP pyrophosphohydrolase: hisIE (LXD69_14485).
Step 3: Phosphoribosyl-AMP <=> 5-(5-Phospho-D-ribosylaminoformimino)-1-(5-phosphoribosyl)-imidazole-4-carboxamide. Phosphoribosyl-AMP + H2O <=> 5-(5-Phospho-D-ribosylaminoformimino)-1-(5-phosphoribosyl)-imidazole-4-carboxamide (R04037, EC 3.5.4.19). Catalysed by phosphoribosyl-AMP cyclohydrolase / phosphoribosyl-ATP pyrophosphohydrolase: hisIE.
Step 4: 5-(5-Phospho-D-ribosylaminoformimino)-1-(5-phosphoribosyl)-imidazole-4-carboxamide <=> N-(5'-Phospho-D-1'-ribulosylformimino)-5-amino-1-(5''-phospho-D-ribosyl)-4-imidazolecarboxamide (R04640, EC 5.3.1.16). Catalysed by phosphoribosylformimino-5-aminoimidazole carboxamide ribotide isomerase: hisA (LXD69_14495).
Step 5: N-(5'-Phospho-D-1'-ribulosylformimino)-5-amino-1-(5''-phospho-D-ribosyl)-4-imidazolecarboxamide <=> D-erythro-1-(Imidazol-4-yl)glycerol 3-phosphate. N-(5'-Phospho-D-1'-ribulosylformimino)-5-amino-1-(5''-phospho-D-ribosyl)-4-imidazolecarboxamide + L-Glutamine <=> D-erythro-1-(Imidazol-4-yl)glycerol 3-phosphate + 1-(5'-Phosphoribosyl)-5-amino-4-imidazolecarboxamide + L-Glutamate (R04558, EC 4.3.2.10). Catalysed by imidazole glycerol-phosphate synthase subunit HisF: hisF (LXD69_14490); imidazole glycerol-phosphate synthase subunit HisH: hisH (LXD69_14500).
Step 6: D-erythro-1-(Imidazol-4-yl)glycerol 3-phosphate <=> 3-(Imidazol-4-yl)-2-oxopropyl phosphate. D-erythro-1-(Imidazol-4-yl)glycerol 3-phosphate <=> 3-(Imidazol-4-yl)-2-oxopropyl phosphate + H2O (R03457, EC 4.2.1.19). Catalysed by imidazoleglycerol-phosphate dehydratase / histidinol-phosphatase: hisB (LXD69_14505).
Step 7: 3-(Imidazol-4-yl)-2-oxopropyl phosphate <=> L-Histidinol phosphate. L-Histidinol phosphate + 2-Oxoglutarate <=> 3-(Imidazol-4-yl)-2-oxopropyl phosphate + L-Glutamate (R03243, EC 2.6.1.9). Catalysed by histidinol-phosphate aminotransferase: hisC (LXD69_14510).
Step 8: L-Histidinol phosphate <=> L-Histidinol. L-Histidinol phosphate + H2O <=> L-Histidinol + Orthophosphate (R03013, EC 3.1.3.15). Catalysed by imidazoleglycerol-phosphate dehydratase / histidinol-phosphatase: hisB.
Step 9: L-Histidinol <=> L-Histidinal. L-Histidinol + NAD+ <=> L-Histidinal + NADH + H+ (R03012, EC 1.1.1.23). Catalysed by histidinol dehydrogenase: hisD (LXD69_14515).
Step 10: L-Histidinal <=> L-Histidine. L-Histidinal + H2O + NAD+ <=> L-Histidine + NADH + H+ (R01163, EC 1.1.1.23). Catalysed by histidinol dehydrogenase: hisD.

## Reaction sequence 7
Step 1: L-Aspartate <=> 4-Phospho-L-aspartate. ATP + L-Aspartate <=> ADP + 4-Phospho-L-aspartate (R00480, EC 2.7.2.4). Catalysed by aspartate kinase: LXD69_03875; bifunctional aspartokinase / homoserine dehydrogenase 1: thrA (LXD69_03600), thrA (LXD69_16005).
Step 2: 4-Phospho-L-aspartate <=> L-Aspartate 4-semialdehyde. L-Aspartate 4-semialdehyde + Orthophosphate + NADP+ <=> 4-Phospho-L-aspartate + NADPH + H+ (R02291, EC 1.2.1.11). Catalysed by aspartate-semialdehyde dehydrogenase: LXD69_03935.
Step 3: L-Aspartate 4-semialdehyde <=> (2S,4S)-4-Hydroxy-2,3,4,5-tetrahydrodipicolinate. L-Aspartate 4-semialdehyde + Pyruvate <=> (2S,4S)-4-Hydroxy-2,3,4,5-tetrahydrodipicolinate + H2O (R10147, EC 4.3.3.7). Catalysed by 4-hydroxy-tetrahydrodipicolinate synthase: LXD69_02005, dapA (LXD69_11100).
Step 4: (2S,4S)-4-Hydroxy-2,3,4,5-tetrahydrodipicolinate <=> 2,3,4,5-Tetrahydrodipicolinate. 2,3,4,5-Tetrahydrodipicolinate + NAD+ + H2O <=> (2S,4S)-4-Hydroxy-2,3,4,5-tetrahydrodipicolinate + NADH + H+ (R04198, EC 1.17.1.8). Catalysed by 4-hydroxy-tetrahydrodipicolinate reductase: dapB (LXD69_09450). Alternatively: 2,3,4,5-Tetrahydrodipicolinate + NADP+ + H2O <=> (2S,4S)-4-Hydroxy-2,3,4,5-tetrahydrodipicolinate + NADPH + H+ (R04199, EC 1.17.1.8). Catalysed by 4-hydroxy-tetrahydrodipicolinate reductase: dapB.
Step 5: 2,3,4,5-Tetrahydrodipicolinate <=> LL-2,6-Diaminoheptanedioate. LL-2,6-Diaminoheptanedioate + 2-Oxoglutarate <=> 2,3,4,5-Tetrahydrodipicolinate + L-Glutamate + H2O (R07613, EC 2.6.1.83). Catalysed by LL-diaminopimelate aminotransferase: LXD69_03560.
Step 6: LL-2,6-Diaminoheptanedioate <=> meso-2,6-Diaminoheptanedioate (R02735, EC 5.1.1.7). Catalysed by diaminopimelate epimerase: dapF (LXD69_00040).
Step 7: meso-2,6-Diaminoheptanedioate <=> L-Lysine. meso-2,6-Diaminoheptanedioate <=> L-Lysine + CO2 (R00451, EC 4.1.1.20). Catalysed by diaminopimelate decarboxylase: lysA (LXD69_12230).

## Reaction sequence 8
Step 1: ADP <=> dADP. dADP + Thioredoxin disulfide + H2O <=> Thioredoxin + ADP (R02017, EC 1.17.4.1). Catalysed by ribonucleoside-diphosphate reductase alpha chain: LXD69_03815; ribonucleoside-diphosphate reductase beta chain: LXD69_03820.
Step 2: dADP <=> dATP. ATP + dADP <=> ADP + dATP (R01137, EC 2.7.4.6). Catalysed by nucleoside-diphosphate kinase: LXD69_10510.
Step 3: New starting compound: GDP <=> dGDP. dGDP + Thioredoxin disulfide + H2O <=> GDP + Thioredoxin (R02019, EC 1.17.4.1). Catalysed by ribonucleoside-diphosphate reductase alpha chain: LXD69_03815; ribonucleoside-diphosphate reductase beta chain: LXD69_03820.
Step 4: dGDP <=> dGTP. ATP + dGDP <=> ADP + dGTP (R01857, EC 2.7.4.6). Catalysed by nucleoside-diphosphate kinase: LXD69_10510.
Step 5: New starting compound: CDP <=> dCDP. dCDP + Thioredoxin disulfide + H2O <=> Thioredoxin + CDP (R02024, EC 1.17.4.1). Catalysed by ribonucleoside-diphosphate reductase alpha chain: LXD69_03815; ribonucleoside-diphosphate reductase beta chain: LXD69_03820.
Step 6: dCDP <=> dCTP. ATP + dCDP <=> ADP + dCTP (R02326, EC 2.7.4.6). Catalysed by nucleoside-diphosphate kinase: LXD69_10510.
Step 7: New starting compound: UDP <=> dUDP. dUDP + Thioredoxin disulfide + H2O <=> Thioredoxin + UDP (R02018, EC 1.17.4.1). Catalysed by ribonucleoside-diphosphate reductase alpha chain: LXD69_03815; ribonucleoside-diphosphate reductase beta chain: LXD69_03820.
Step 8: dUDP <=> dUTP. ATP + dUDP <=> ADP + dUTP (R02331, EC 2.7.4.6). Catalysed by nucleoside-diphosphate kinase: LXD69_10510.

## Reaction sequence 9
Step 1: Oxaloacetate <=> Phosphoenolpyruvate. ATP + Oxaloacetate <=> ADP + Phosphoenolpyruvate + CO2 (R00341, EC 4.1.1.49). Catalysed by phosphoenolpyruvate carboxykinase (ATP): pckA (LXD69_06860).
Step 2: Phosphoenolpyruvate <=> 2-Phospho-D-glycerate. 2-Phospho-D-glycerate <=> Phosphoenolpyruvate + H2O (R00658, EC 4.2.1.11). Catalysed by enolase 1/2/3: eno (LXD69_00840).
Step 3: 2-Phospho-D-glycerate <=> 3-Phospho-D-glycerate (R01518, EC 5.4.2.12). Catalysed by 2,3-bisphosphoglycerate-independent phosphoglycerate mutase: gpmI (LXD69_02370).
Step 4: 3-Phospho-D-glycerate <=> 3-Phospho-D-glyceroyl phosphate. ATP + 3-Phospho-D-glycerate <=> ADP + 3-Phospho-D-glyceroyl phosphate (R01512, EC 2.7.2.3). Catalysed by phosphoglycerate kinase: LXD69_05125.
Step 5: 3-Phospho-D-glyceroyl phosphate <=> D-Glyceraldehyde 3-phosphate. D-Glyceraldehyde 3-phosphate + Orthophosphate + NAD+ <=> 3-Phospho-D-glyceroyl phosphate + NADH + H+ (R01061, EC 1.2.1.12). Catalysed by glyceraldehyde 3-phosphate dehydrogenase (phosphorylating): LXD69_00050, gap (LXD69_09360), gap (LXD69_12565).
Step 6: D-Glyceraldehyde 3-phosphate <=> Glycerone phosphate (R01015, EC 5.3.1.1). Catalysed by triosephosphate isomerase (TIM): tpiA (LXD69_14100).

Name of this pathway: Metabolic pathways - Flavobacterium sediminilitoris
KEGG pathway fsd01100
Class: Pathway map
